Methane metabolism in Lacticaseibacillus paracasei subsp. paracasei Lpp14
Subsystem of Lactobacillus paracasei subsp. paracasei Lpp14 (Tjmoutinho/Lactobacillus), a genome-scale metabolic model of Lacticaseibacillus paracasei subsp. paracasei Lpp14. It holds 4 reactions and 6 genes.
The model file names no subsystems; reactions are grouped by the subsystem or pathway that their identifiers have in BiGG, VMH, KEGG or MetaCyc, so a group may be only a fragment of its pathway.

1. D-arabino-hex-3-ulose-6-phosphate isomerase (rxn03644_c), EC 5.3.1.27
   D-arabino-6-Phospho-hex-3-ulose ⇌ D-fructose-6-phosphate  (cytosol)
   Genes: 1256204_._3_._peg_._2021

2. ATP:D-fructose-6-phosphate 1-phosphotransferase (rxn00545_c), EC 2.7.1.11
   ATP + D-fructose-6-phosphate ⇌ ADP + H+ + D-fructose-1,6-bisphosphate  (cytosol)
   Genes: 1256204_._3_._peg_._553 or 1256204_._3_._peg_._1153

3. D-Fructose-1,6-bisphosphate 1-phosphohydrolase (rxn00549_c), EC 3.1.3.11
   H2O + D-fructose-1,6-bisphosphate → Phosphate + D-fructose-6-phosphate  (cytosol)
   Genes: 1256204_._3_._peg_._1521 or 1256204_._3_._peg_._1152

4. D-fructose-1,6-bisphosphate D-glyceraldehyde-3-phosphate-lyase (glycerone-phosphate-forming) (rxn00786_c), EC 4.1.2.13
   D-fructose-1,6-bisphosphate ⇌ Glycerone-phosphate + Glyceraldehyde3-phosphate  (cytosol)
   Genes: 1256204_._3_._peg_._30